One subsystem of PlantCoreMetabolism v1.3.0 (ljs1002/Cannell-et-al-Marchantia-carbon-conversion-efficiency), a genome-scale metabolic model of an organism or community that the file does not name: 6 reactions.

- L-Arginine + H2O => L-ORNITHINE + Urea in the mitochondrion. ARGINASE-RXN:Arginase (EC 3.5.3.1), no gene assigned.
- 2-KETOGLUTARATE + L-ORNITHINE <=> L GLUTAMATE GAMMA SEMIALDEHYDE + L-Glutamate in the mitochondrion. ORNITHINE-GLU-AMINOTRANSFERASE-RXN:Ornithine--oxo-acid aminotransferase (EC 2.6.1.13), no gene assigned.
- L GLUTAMATE GAMMA SEMIALDEHYDE <=> H+ + H2O + L-DELTA-PYRROLINE_5-CARBOXYLATE in the mitochondrion. SPONTPRO-RXN:NIL, no gene assigned.
- CARBAMOYL-P + L-ORNITHINE <=> H+ + L-CITRULLINE + Pi in the plastid. ORNCARBAMTRANSFER-RXN:Ornithine carbamoyltransferase (EC 2.1.3.3), no gene assigned.
- L-Glutamate + 0.65 ATP + 0.35 aATP => 0.5 aADP + 0.91 L-GLUTAMATE-5-P + 0.76 H+ + 0.09 aL-GLUTAMATE-5-P_c + 0.5 ADP in the cytoplasm. GLUTKIN-RXN:Glutamate 5-kinase (EC 2.7.2.11), no gene assigned.
- L-GLUTAMATE-GAMMA-SEMIALDEHYDE_c <=> L-DELTA1-PYRROLINE-5-CARBOXYLATE_c + H2O in the cytoplasm. SPONTPRO-RXN:NIL, no gene assigned.

Subsystem: citrulline biosynthesis